enterobacterial common antigen biosynthesis in Escherichia coli K-12
Subsystem of Escherichia_coli_K12_SEED_model (yw595/SEED), a genome-scale metabolic model of Escherichia coli K-12. It holds 5 reactions and 5 genes.
The model file names no subsystems; reactions are grouped by the subsystem or pathway that their identifiers have in BiGG, VMH, KEGG or MetaCyc, so a group may be only a fragment of its pathway.

1. UDP-N-acetylglucosamine:undecaprenylphosphate N-acetylglucosamine -1-phosphate transferase (rxn08040), EC 2.7.8.33
   UDP-N-acetylglucosamine + Undecaprenylphosphate ⇌ UMP + Undecaprenyl diphospho N-acetyl-glucosamine  (cytosol)
   Genes: wecA

2. dTDP-4-amino-4,6-dideoxy-D-glucose acetyltransferase (rxn11409), EC 2.3.1.-, 2.3.1.210
   Acetyl-CoA + dTDP-4-amino-4,6-dideoxy-D-galactose → CoA + H+ + dTDP-4-acetamido-4,6-dideoxy-D-galactose  (cytosol)
   Genes: rffC

3. dTDP-N-4-acetamido-4,6-dideoxy-D-galactose transferase (rxn08023), EC 2.4.1.-, 2.4.1.325
   dTDP-4-acetamido-4,6-dideoxy-D-galactose + Undecaprenyl-diphospho-N-acetylglucosamine-N-acetylmannosaminuronate ⇌ dTDP + Undecaprenyl-diphospho N-acetylglucosamine-N-acetylmannosaminuronate-N-acetamido-4,6-dideoxy-D-galactose  (cytosol)
   Genes: wecF

4. enterobacterial common antigen transferase (flippase, cytoplasm to periplasm) (rxn08411)
   Undecaprenyl-diphospho N-acetylglucosamine-N-acetylmannosaminuronate-N-acetamido-4,6-dideoxy-D-galactose [cytosol] → Undecaprenyl-diphospho N-acetylglucosamine-N-acetylmannosaminuronate-N-acetamido-4,6-dideoxy-D-galactose [perisplam]
   Genes: wzxE

5. dTDP-4-amino-4,6-dideoxy-D-galactose:2-oxoglutarate aminotransferase (rxn03066), EC 2.6.1.59
   2-Oxoglutarate + dTDP-4-amino-4,6-dideoxy-D-galactose ⇌ L-Glutamate + dTDP-4-oxo-6-deoxy-D-glucose  (cytosol)
   Genes: wecE